SRR9274984.asm1 (Gibbons-Lab/2021_microbiome_course_data): Glycine and Serine Metabolism
Organism: an organism or community that the file does not name
10 reactions and 15 genes.
The model file names no subsystems; reactions are grouped by the subsystem or pathway that their identifiers have in BiGG, VMH, KEGG or MetaCyc, so a group may be only a fragment of its pathway.

- (S)-2-Hydroxyglutarate + NAD+ <-> 2-Oxoglutarate + H+ + NADH in the cytosol. (S)-alpha-hydroxyglutarate dehydrogenase (EC 1.1.1.272, 1.1.1.399), encoded by k141_1_19.
- ATP + (R)-Glycerate -> D-Glycerate 2-phosphate + ADP + H+ in the cytosol. Glycerate kinase (EC 2.7.1.165, 2.7.1.31), encoded by k141_31_18.
- L-Aspartate 4-semialdehyde + H+ + NADH -> L-Homoserine + NAD+ in the cytosol. Homoserine dehydrogenase  NADH   irreversible (EC 1.1.1.3), encoded by k141_13_17.
- 3-Phospho-D-glycerate + NAD+ -> 3-Phosphohydroxypyruvate + H+ + NADH in the cytosol. Phosphoglycerate dehydrogenase (EC 1.1.1.95), encoded by k141_1_19 or k141_27_8 or k141_77_39 or (k141_1_19 and k141_77_39).
- 3-Phosphohydroxypyruvate + L-Glutamate -> 2-Oxoglutarate + O-Phospho-L-serine in the cytosol. Phosphoserine transaminase (EC 2.6.1.52), encoded by k141_76_11.
- H2O + O-Phospho-L-serine -> Phosphate + L-Serine in the cytosol. Phosphoserine phosphatase (L-serine) (EC 3.1.3.3), encoded by k141_53_41 or k141_90_77 or (k141_32_37 and k141_53_41).
- L-Serine + 5,6,7,8-Tetrahydrofolate <-> Glycine + H2O + 5,10-Methylenetetrahydrofolate in the cytosol. Glycine hydroxymethyltransferase, reversible (EC 2.1.2.1), encoded by k141_46_8.
- L-Serine -> Ammonium + Pyruvate in the cytosol. L-serine deaminase (EC 4.3.1.15, 4.3.1.17, 4.3.1.19), encoded by k141_15_2 or k141_46_23.
- D-Serine -> Ammonium + Pyruvate in the cytosol. D-serine deaminase (EC 4.3.1.18), encoded by k141_46_23.
- NAD+ + L-Threonine -> L-2-Amino-3-oxobutanoate + H+ + NADH in the cytosol. L-threonine dehydrogenase (EC 1.1.1.103), encoded by k141_76_25 or k141_77_28 or k141_77_32.